One subsystem of SRR9219936.asm1 (Gibbons-Lab/2021_microbiome_course_data), a genome-scale metabolic model of an organism or community that the file does not name: 20 reactions and 39 genes.
The model file names no subsystems; reactions are grouped by the subsystem or pathway that their identifiers have in BiGG, VMH, KEGG or MetaCyc, so a group may be only a fragment of its pathway.

reaction | equation | compartment | EC | gene rule | PMID
3-sulfino-alanine transaminase (irreversible) | 3-Sulfino-L-alanine + 2-Oxoglutarate + H+ <-> 3-Sulfinopyruvate + L-Glutamate | cytosol | 2.6.1.1 | k141_1637_47 or k141_1834_8 or k141_308_53 or k141_76_1 | -
Alanyl aminopeptidase (cys-gly) | Cys Gly + H2O -> L-Cysteine + Glycine | cytosol | 3.4.11.1, 3.4.11.2, 3.4.11.23, 3.4.13.-, 3.4.13.18 | k141_1488_8 or k141_2084_20 or k141_2084_27 or k141_308_57 or k141_743_21 or k141_781_15 or (k141_1209_230 and k141_781_15) | -
Cysteine Desulfhydrase | L-Cysteine + H2O -> Hydrogen sulfide + Ammonium + Pyruvate | cytosol | 4.4.1.1, 4.4.1.28, 4.4.1.8 | k141_1038_45 or k141_1054_119 or k141_1421_69 or k141_220_9 or k141_6_88 or k141_76_1 | -
Cysteine synthase | O-Acetyl-L-serine + Hydrogen sulfide -> Acetate + L-Cysteine + H+ | cytosol | 2.5.1.47, 2.5.1.65 | k141_374_105 or k141_541_15 | -
Cysteine desulfurase | L-Cysteine <-> L-Alanine + Sulfur | cytosol | - | k141_2084_20 | -
Cysteine transaminase | 2-Oxoglutarate + L-Cysteine -> L-Glutamate + Mercaptopyruvate | cytosol | 2.6.1.1, 2.6.1.3 | k141_1213_20 or k141_1488_86 or k141_1637_47 or k141_1834_8 or k141_308_53 or k141_76_1 | -
3-mercaptopyruvate sulfurtransferase | Hydrogen cyanide + Mercaptopyruvate -> H+ + Pyruvate + Thiocyanate | cytosol | 2.8.1.2 | k141_1625_40 or k141_2084_29 | -
Cysteine synthase | O-Acetyl-L-serine + Hydrogen sulfide -> Acetate + L-Cysteine + H+ | cytosol | 2.5.1.47, 2.5.1.65 | k141_541_15 | -
ASPA2 | 3-Sulfino-L-alanine + 2-Oxoglutarate + H+ -> 3-Sulfinopyruvate + L-Glutamate | cytosol | - | k141_1213_20 | -
D-cysteine desulfhydrase | D-Cysteine + H2O -> Hydrogen sulfide + Ammonium + Pyruvate | cytosol | 4.4.1.15 | k141_1054_119 | -
Sulfate adenyltransferase | ATP + GTP + H2O + Sulfate -> Adenosine 5'-phosphosulfate + GDP + Phosphate + Diphosphate | cytosol | 2.7.7.4 | k141_1267_8 and k141_1267_9 | -
Adenylyl-sulfate kinase | Adenosine 5'-phosphosulfate + ATP -> ADP + H+ + 3'-Phosphoadenylyl sulfate | cytosol | 2.7.1.25 | k141_1267_10 or k141_1267_9 or (k141_1267_8 and k141_1267_9) | -
Phosphoadenylyl-sulfate reductase (thioredoxin) | 3'-Phosphoadenylyl sulfate + Reduced thioredoxin -> 2 H+ + Adenosine 3',5'-bisphosphate + Sulfite + Oxidized thioredoxin | cytosol | 1.8.4.8 | k141_1213_22 or k141_1561_34 or k141_1897_90 or k141_550_6 or k141_654_16 or (k141_1561_34 and k141_1897_90) or (k141_1897_90 and k141_654_16) | -
3',5'-bisphosphate nucleotidase | H2O + Adenosine 3',5'-bisphosphate -> AMP + Phosphate | cytosol | 3.1.3.7, 3.1.3.97 | k141_1267_16 or k141_781_53 | -
Sulfite reductase (NADPH2) | 5 H+ + 3 NADPH + Sulfite -> 3 H2O + Hydrogen sulfide + 3 NADP+ | cytosol | 1.8.1.2 | k141_1897_88 or k141_1897_89 or (k141_1897_88 and k141_1897_89) | -
Phosphoadenylyl-sulfate reductase (glutaredoxin) | Glutaredoxin (reduced) + 3'-Phosphoadenylyl sulfate -> Glutaredoxin (oxidized) + 2 H+ + Adenosine 3',5'-bisphosphate + Sulfite | cytosol | 1.8.4.8 | k141_1032_17 or k141_1038_12 or k141_1897_90 or k141_540_33 or (k141_1032_17 and k141_1897_90) or (k141_1038_12 and k141_1897_90) or (k141_1897_90 and k141_539_76) or (k141_1897_90 and k141_540_33) | -
Serine O-acetyltransferase | Acetyl-CoA + L-Serine <-> O-Acetyl-L-serine + CoA | cytosol | 2.3.1.30 | k141_1032_14 | -
Cysteine synthase  Thiosulfate | O-Acetyl-L-serine + Reduced thioredoxin + Thiosulfate -> Acetate + L-Cysteine + H+ + Sulfite + Oxidized thioredoxin | cytosol | 2.5.1.47, 2.5.1.49, 4.2.99.8 | k141_374_105 or k141_541_15 | -
O-acetyl-L-serine sulfhydrylase | O-Acetyl-L-serine + Thiosulfate -> Acetate + S-Sulfo-L-cysteine | cytosol | 2.5.1.47 | k141_374_105 or k141_541_15 or k141_6_88 | -
S-sulfo-L-cysteine sulfite lyase | 2 Reduced glutathione + S-Sulfo-L-cysteine -> L-Cysteine + Oxidized glutathione + H+ + Sulfite | cytosol | - | - | -

Subsystem: Cysteine Metabolism